One subsystem of AGORA2 Streptococcus agalactiae FSL S3 001, a genome-scale metabolic model of Streptococcus agalactiae FSL S3 001, version 2.01: 22 reactions and 20 genes.

1. Carbamoyl-Phosphate Synthase (Glutamine-Hydrolysing), EC 6.3.5.5
   2 ATP + L-glutamine + Water + Bicarbonate => 2 ADP + Carbamoyl phosphate + L-glutamate + 2 proton + hydrogenphosphate  (cytosol)
   Genes: 1154805.3.1919_1.peg or 1154805.3.1920_4.peg or 1154805.3.839_1.peg or 1154805.3.840_4.peg

2. aspartate carbamoyltransferase, EC 2.1.3.2
   L-aspartate + Carbamoyl phosphate => N-Carbamoyl-L-aspartate + proton + hydrogenphosphate  (cytosol)
   Genes: 1154805.3.1921_5.peg

3. Dihydroorotase, EC 3.5.2.3
   (S)-dihydroorotate + Water <=> N-Carbamoyl-L-aspartate + proton  (cytosol)
   Genes: 1154805.3.1135_6.peg or 1154805.3.1922_6.peg

4. CTP Synthase (Glutamine), EC 6.3.4.2
   ATP + L-glutamine + Water + UTP => ADP + CTP + L-glutamate + 2 proton + hydrogenphosphate  (cytosol)
   Genes: 1154805.3.1805_19.peg

5. Fumarate dependent DHORD, EC 1.3.98.1
   (S)-dihydroorotate + Fumarate => Orotate + Succinate  (cytosol)
   Genes: 1154805.3.614_9.peg

6. Orotidine-5-phosphate pyrophosphate phosphoribosyltransferase, EC 2.4.2.10
   Orotate + 5-Phospho-alpha-D-ribose 1-diphosphate => Orotidine 5-phosphate + Diphosphate  (cytosol)
   Genes: 1154805.3.1923_13.peg

7. Orotidine-5-Phosphate Decarboxylase, EC 4.1.1.23
   proton + Orotidine 5-phosphate => Carbon dioxide + UMP  (cytosol)
   Genes: 1154805.3.1924_14.peg

8. Uridine Kinase (ATP:Uridine), EC 2.7.1.213, 2.7.1.48
   ATP + Uridine => ADP + proton + UMP  (cytosol)
   Genes: SAG0047_RS119835 or udk

9. cytidine kinase (dCTP:Cytidine), EC 2.7.1.48
   Cytidine + dCTP => CMP + dCDP + proton  (cytosol)
   Genes: SAG0047_RS119835

10. cytidine kinase (dUTP:Cytidine), EC 2.7.1.48
   Cytidine + dUTP => CMP + dUDP + proton  (cytosol)
   Genes: SAG0047_RS119835

11. cytidine kinase (dATP:Cytidine), EC 2.7.1.48
   Cytidine + dATP => CMP + dADP + proton  (cytosol)
   Genes: SAG0047_RS119835

12. cytidine kinase (dGTP:Cytidine), EC 2.7.1.48
   Cytidine + dGTP => CMP + dGDP + proton  (cytosol)
   Genes: SAG0047_RS119835

13. cytidine kinase (dTTP:Cytidine), EC 2.7.1.48
   Cytidine + dTTP => CMP + dTDP + proton  (cytosol)
   Genes: SAG0047_RS119835

14. uridine kinase (GTP:Uridine), EC 2.7.1.48
   GTP + Uridine => GDP + proton + UMP  (cytosol)
   Genes: SAG0047_RS119835 or udk

15. uridine kinase (ITP:Uridine), EC 2.7.1.48
   ITP(3-) + Uridine => proton + IDP(3-) + UMP  (cytosol)
   Genes: SAG0047_RS119835 or udk

16. uridine kinase (UTP:Uridine), EC 2.7.1.48
   Uridine + UTP => proton + UDP + UMP  (cytosol)
   Genes: SAG0047_RS119835

17. uridine kinase (dCTP:Uridine), EC 2.7.1.48
   dCTP + Uridine => dCDP + proton + UMP  (cytosol)
   Genes: SAG0047_RS119835

18. uridine kinase (dUTP:Uridine), EC 2.7.1.48
   dUTP + Uridine => dUDP + proton + UMP  (cytosol)
   Genes: SAG0047_RS119835

19. uridine kinase (dATP:Uridine), EC 2.7.1.48
   dATP + Uridine => dADP + proton + UMP  (cytosol)
   Genes: SAG0047_RS119835

20. uridine kinase (dGTP:Uridine), EC 2.7.1.48
   dGTP + Uridine => dGDP + proton + UMP  (cytosol)
   Genes: SAG0047_RS119835

21. uridine kinase (dTTP:Uridine), EC 2.7.1.48
   dTTP + Uridine => dTDP + proton + UMP  (cytosol)
   Genes: SAG0047_RS119835

22. yUMP synthetase, EC 4.2.1.70
   alpha-D-Ribose 5-phosphate + uracil <=> Water + Pseudouridine 5-phosphate  (cytosol)
   Genes: (SAG0047_RS112020 and SAG0047_RS111705) or unknown genes and SAG0047_RS116705 and (SAG0047_RS119955 or SAG0047_RS116175) and (SAG0047_RS115690 or WP_001222207.1) and unknown gene)

Genes: 1154805.3.1921_5.peg, 1154805.3.1919_1.peg, 1154805.3.1920_4.peg, 1154805.3.839_1.peg, 1154805.3.840_4.peg, 1154805.3.1805_19.peg, 1154805.3.614_9.peg, 1154805.3.1135_6.peg, 1154805.3.1922_6.peg, 1154805.3.1924_14.peg, 1154805.3.1923_13.peg, SAG0047_RS119835, udk, SAG0047_RS112020, SAG0047_RS111705, SAG0047_RS116705, SAG0047_RS119955, SAG0047_RS116175, SAG0047_RS115690, WP_001222207.1

Subsystem: Pyrimidine synthesis